One subsystem of The Consensus Genome-Scale Metabolic Model of Yeast (hongzhonglu/digital_cell_course), a genome-scale metabolic model of Saccharomyces cerevisiae S288C: 5 reactions and 1 gene.

1. arabinose reductase, EC 1.1.1.-, 1.1.1.21
   H+ + L-arabinose + NADPH -> L-arabinitol + NADP(+)  (cytoplasm)
   Genes: GRE3

2. L-arabinitol:NAD+ 4-oxidoreductase (L-xylulose-forming), EC 1.1.1.12
   L-arabinitol + NAD -> H+ + NADH + L-xylulose  (cytoplasm)
   Note: added after the Biolog update (PR #149); rhea:16381;D-arabinose_C Source | MetaNetX ID curated (PR #220)

3. Xylitol:NADP+ 4-oxidoreductase (L-xylulose-forming), EC 1.1.1.10
   H+ + NADPH + L-xylulose <-> NADP(+) + xylitol  (cytoplasm)
   Note: added after the Biolog update (PR #149); rhea:17025;D-arabinose_C Source

4. xylose reductase, EC 1.1.1.-, 1.1.1.21
   D-xylose + H+ + NADPH -> NADP(+) + xylitol  (cytoplasm)
   Genes: GRE3

5. D-arabinitol:NAT 4-oxidoreductase, EC 1.1.1.11
   NAD + D-arabinitol -> D-xylulose + H+ + NADH  (cytoplasm)
   Note: added after the Biolog update (PR #149); rhea:17921;D-arabinose_C Source

Subsystem: Pentose and glucuronate interconversions